Porphyrin and chlorophyll metabolism in Oceanobacillus massiliensis str. N'diop
Subsystem of 946235.3 (emmamglass/ProbioticsAndWomensHealth), a genome-scale metabolic model of Oceanobacillus massiliensis str. N'diop. It holds 36 reactions and 46 genes.
The model file names no subsystems; reactions are grouped by the subsystem or pathway that their identifiers have in BiGG, VMH, KEGG or MetaCyc, so a group may be only a fragment of its pathway.
The model names genes by KEGG entries, such as tep:TepRe1_0133. These are probably homologs, not this organism's own genes.

1. Ferroxidase, Iron Ii:Oxygen Oxidoreductase, EC 1.16.3.1
   O2 + 4 Fe2+ + 4 H+ <=> 2 H2O + 4 fe3  (cytosol)
   Genes: tep:TepRe1_0133 or bww:bwei_3181 or vir:X953_05190

2. S-Adenosyl-L-methionine:precorrin-3B C17-methyltransferase, EC 2.1.1.131
   Precorrin 3B + S-Adenosyl-L-methionine <=> Precorrin 4 + S-Adenosyl-homocysteine + 2 H+  (cytosol)
   Genes: fva:FV113G1_14560 or bco:Bcell_3366 or bthv:CQJ30_10865 or vhl:BME96_12925

3. precorrin-3B C17-methyltransferase, EC 2.1.1.131
   Cobalt-precorrin 3 + S-Adenosyl-L-methionine <=> Cobalt-precorrin 4 + S-Adenosyl-homocysteine + H+  (cytosol)
   Genes: fva:FV113G1_14560 or bco:Bcell_3366 or bthv:CQJ30_10865 or vhl:BME96_12925

4. Precorrin 5 <=> Precorrin 6X, EC 2.1.1.152
   Precorrin 5 + H2O + S-Adenosyl-L-methionine <=> Precorrin 6A + S-Adenosyl-homocysteine + Acetate + 2 H+  (cytosol)
   Genes: mbry:B1812_16085

5. S-Adenosyl-L-Methionine:Cobalt-Precorrin-5B (C1)-Methyltransferase, EC 2.1.1.195
   Cobalt-precorrin 5B + S-Adenosyl-L-methionine <=> Cobalt-precorrin 6 + S-Adenosyl-homocysteine + H+  (cytosol)
   Genes: pth:PTH_0951 or fpr:FP2_02770 or fpa:FPR_29210 or fpra:CG447_11805

6. Uroporphyrinogen Methyltransferase, EC 2.1.1.107
   2 S-Adenosyl-L-methionine + UroporphyrinogenIII <=> 2 S-Adenosyl-homocysteine + H+ + Precorrin 2  (cytosol)
   Genes: oih:OB1655

7. Magnesium Protoporphyrin Ix Methyltransferase, EC 2.1.1.11
   S-Adenosyl-L-methionine + H+ + Mg-protoporphyrin IX <=> Mg-Protoporphyrin IX 13-monomethyl ester + S-Adenosyl-homocysteine  (cytosol)
   Genes: pph:Ppha_2584

8. S-Adenosyl-L-methionine:uroporphyrin-III C-methyltransferase, EC 1.3.1.76
   Precorrin 2 + NAD <=> NADH + 2 H+ + Sirohydrochlorin  (cytosol)
   Genes: oih:OB1657 or vir:X953_11810 or vil:CFK37_08390

9. Sirohydrochlorin Ferrochelatase, EC 4.99.1.4
   Sirohydrochlorin + Fe2+ <=> Siroheme + 2 H+  (cytosol)
   Genes: oih:OB1657 or vir:X953_11810 or vil:CFK37_08390 or vne:CFK40_18095

10. Anaerobic Cobalt Chelatase, EC 4.99.1.3
   Co2+ + Sirohydrochlorin <=> Cobalt-precorrin 2 + 2 H+  (cytosol)
   Genes: kal:KALB_1452 or lgo:JCM16774_2166

11. (S)-4-Amino-5-oxopentanoate 4,5-aminomutase, EC 5.4.3.8
   L-Glutamate1-semialdehyde <=> 5-Aminolevulinate  (cytosol)
   Genes: ocn:CUC15_11995 or ncn:BZZ01_15460 or ocn:CUC15_05490

12. 5-Aminolevulinate hydro-lyase(adding 5-aminolevulinate and, EC 4.2.1.24
   2 5-Aminolevulinate => 2 H2O + H+ + Porphobilinogen  (cytosol)
   Genes: ocn:CUC15_12000

13. (4-[2-carboxyethyl]-3-[carboxymethyl]pyrrol-2-yl)methyltransferase (hydrolysing), EC 2.5.1.61, 4.3.1.8
   4 Porphobilinogen + H2O => Hydroxymethylbilane + 4 NH3  (cytosol)
   Genes: oih:OB2068

14. Hydroxymethylbilane hydro-lyase(cyclizing), EC 4.2.1.75
   Hydroxymethylbilane <=> UroporphyrinogenIII + H2O  (cytosol)
   Genes: vne:CFK40_18085 or vhl:BME96_07985

15. Uroporphyrinogen Iii Decarboxylase, EC 4.1.1.37
   4 H+ + UroporphyrinogenIII => 4 CO2 + CoproporphyrinogenIII  (cytosol)
   Genes: vir:X953_05235

16. Coproporphyrinogen-Iii:S-Adenosyl-L-Methionine Oxidoreductase(Decarboxylating), EC 1.3.98.3, 1.3.99.22
   CoproporphyrinogenIII + 2 S-Adenosyl-L-methionine <=> 2 5'-Deoxyadenosine + 2 CO2 + 2 L-Methionine + ProtoporphyrinogenIX  (cytosol)
   Genes: bso:BSNT_08994

17. Protoporphyrinogen Oxidase (Ppox), EC 1.3.3.4
   2 ProtoporphyrinogenIX + 3 O2 <=> 2 Protoporphyrin + 6 H2O  (cytosol)
   Genes: oih:OB1169

18. FCLT, EC 4.99.1.1
   Protoporphyrin + Fe2+ <=> Heme + 2 H+  (cytosol)
   Genes: aaci:ASQ49_08020 or ocn:CUC15_07330

19. Heme O Biosynthesis, EC 2.5.1.-
   Heme + H2O + Farnesyldiphosphate <=> hemeO + PPi + H+  (cytosol)
   Genes: vhl:BME96_11375

20. Magnesium-protoporphyrin IX chelatase, EC 6.6.1.1
   Mg + H2O + ATP + Protoporphyrin <=> Mg-protoporphyrin IX + ADP + Phosphate + 3 H+  (cytosol)
   Genes: mka:MK0192

21. Coproporphyrinogen Iii Oxidase, EC 1.3.3.3
   O2 + 2 H+ + CoproporphyrinogenIII => 2 H2O + 2 CO2 + ProtoporphyrinogenIX  (cytosol)
   Genes: marf:CJ739_1416

22. ATP:cobinamide Cobeta-adenosyltransferase, EC 2.5.1.17
   Cobinamide + ATP <=> Triphosphate + Adenosyl cobinamide  (cytosol)
   Genes: oih:OB0904 or ssab:SSABA_v1c00830

23. ATP:cob(I)yrinic acid-a,c-diamide Cobeta-adenosyltransferase, EC 2.5.1.17
   Cob(I)yrinate diamide + ATP <=> Adenosyl cobyrinate diamide + Triphosphate  (cytosol)
   Genes: oih:OB0904 or ssab:SSABA_v1c00830

24. Atp:Cob(I)Alamin Co-Beta-Adenosyltransferase, EC 2.5.1.17
   Cbl + ATP <=> Calomide + Triphosphate  (cytosol)
   Genes: oih:OB0904 or ssab:SSABA_v1c00830

25. rxn04413, EC 2.7.1.156
   Adenosyl cobinamide + GTP <=> Adenosyl cobinamide phosphate + GDP + H+  (cytosol)
   Genes: adg:Adeg_1704

26. Adenosyl cobinamide phosphate guanyltransferase, EC 2.7.7.62
   GTP + Adenosyl cobinamide phosphate <=> Adenosylcobinamide-GDP + PPi  (cytosol)
   Genes: adg:Adeg_1704

27. Adenosyl cobinamide kinase, EC 2.7.1.156
   Adenosyl cobinamide + ATP <=> Adenosyl cobinamide phosphate + ADP + H+  (cytosol)
   Genes: adg:Adeg_1704

28. adenosylcobinamide amidohydrolase, EC 3.5.1.90
   1-Aminopropan-2-ol + Adenosylcobyric acid <=> H2O + Adenosyl cobinamide  (cytosol)
   Genes: sesp:BN6_28070

29. RXN-10642, EC 4.1.1.37
   UroporphyrinogenI + 4 H+ => CoproporphyrinogenI + 4 CO2  (cytosol)
   Genes: vir:X953_05235

30. alpha-ribazole 5-phosphate phosphatase, EC 3.1.3.73
   alpha-Ribazole 5'-phosphate + H2O => alpha-Ribazole + Phosphate  (cytosol)
   Genes: cig:E7741_09155 or tfu:Tfu_1953 or mzi:HWN40_07995

31. 3-hydroxyethylbacteriochlorophyllide-a:ferredoxin oxidoreductase
   2-devinyl-2-hydroxyethylchlorophyllide a + 2 H+ + Reducedferredoxin <=> 3-Hydroxyethylbacteriochlorophyllide a + Oxidizedferredoxin  (cytosol)
   Genes: bro:BRAD285_5781

32. 3-vinylbacteriochlorophyllide-a:ferredoxin oxidoreductase
   2 H+ + Chlorophyllide + Reducedferredoxin <=> 2-deacetyl-2-vinyl bacteriochlorophyllide a + Oxidizedferredoxin  (cytosol)
   Genes: bro:BRAD285_5781

33. Bilirubin:oxygen oxidoreductase, EC 1.3.3.5
   2 Bilirubin + O2 => 2 Biliverdin + 2 H2O  (cytosol)
   Genes: pue:FV140_01735

34. RXN-5285, EC 1.3.1.33
   Divinylprotochlorophyllide + NADPH + H+ <=> Divinyl chlorophyllide a + NADP  (cytosol)
   Genes: syx:SynWH7803_2446

35. Atp-Dependent Ferredoxin:Protochlorophyllide-A 7,8-Oxidoreductase, EC 1.18.-.-, 1.3.7.7
   Protochlorophyllide + H2O + ATP + H+ <=> Chlorophyllide + ADP + Phosphate  (cytosol)
   Genes: amv:ACMV_18990

36. Chlorophyllide-a:NADP+ 7,8-oxidoreductase, EC 1.3.1.33
   Chlorophyllide + NADP <=> Protochlorophyllide + NADPH + H+  (cytosol)
   Genes: syx:SynWH7803_2446

Genes: tep:TepRe1_0133, bww:bwei_3181, vir:X953_05190, fva:FV113G1_14560, bco:Bcell_3366, bthv:CQJ30_10865, vhl:BME96_12925, oih:OB2068, ocn:CUC15_11995, ncn:BZZ01_15460, ocn:CUC15_05490, vhl:BME96_11375, oih:OB1657, vir:X953_11810, vil:CFK37_08390, vne:CFK40_18095, adg:Adeg_1704, oih:OB1169, vne:CFK40_18085, vhl:BME96_07985, oih:OB0904, ssab:SSABA_v1c00830, mbry:B1812_16085, ocn:CUC15_12000, bso:BSNT_08994, pth:PTH_0951, fpr:FP2_02770, fpa:FPR_29210, fpra:CG447_11805, amv:ACMV_18990, kal:KALB_1452, lgo:JCM16774_2166, aaci:ASQ49_08020, ocn:CUC15_07330, vir:X953_05235, cig:E7741_09155, tfu:Tfu_1953, mzi:HWN40_07995, bro:BRAD285_5781, oih:OB1655, mka:MK0192, pue:FV140_01735, sesp:BN6_28070, syx:SynWH7803_2446, pph:Ppha_2584, marf:CJ739_1416